Reactions with no subsystem in Komagataella phaffii GS115 (part 48 of 128)
Subsystem of modelPP_Humantransferin (edkerk/pcSecYeastSpecies), a genome-scale metabolic model of Komagataella phaffii GS115. It holds 18083 reactions and 849 genes.

8108. r_PAS_chr3_0255_subunit_degradation
   391 H2O + 391 ATP + PAS_chr3_0255_subunit → 391 H+ + 391 Phosphate + 8 L-Glutamine + 11 L-Glutamate + 391 ADP + 6 L-Methionine + 22 L-Serine + 28 L-Alanine + 10 L-Aspartate + 30 Glycine + 15 L-Asparagine + 13 L-Arginine + 3 L-Tryptophan + 23 L-Phenylalanine + 23 L-Lysine + 8 L-Tyrosine + 20 L-Threonine + 2 L-Cysteine + 32 L-Leucine + 2 L-Histidine + 13 L-Valine + 14 L-Proline + 19 L-Isoleucine  (cytoplasm)

8109. r_PAS_chr3_0264_subunit_degradation
   486 H2O + 486 ATP + PAS_chr3_0264_subunit → 486 H+ + 486 Phosphate + 17 L-Glutamine + 17 L-Glutamate + 486 ADP + 8 L-Methionine + 39 L-Serine + 21 L-Alanine + 24 L-Aspartate + 18 Glycine + 16 L-Asparagine + 14 L-Arginine + 5 L-Tryptophan + 21 L-Phenylalanine + 28 L-Lysine + 11 L-Tyrosine + 23 L-Threonine + L-Cysteine + 33 L-Leucine + 8 L-Histidine + 23 L-Valine + 23 L-Proline + 25 L-Isoleucine  (cytoplasm)

8110. r_PAS_chr3_0271_SP_degradation
   27 H2O + 27 ATP + PAS_chr3_0271_sp → 27 H+ + 27 Phosphate + 3 L-Glutamine + 2 L-Glutamate + 27 ADP + 2 L-Methionine + L-Serine + L-Alanine + 2 L-Aspartate + Glycine + L-Arginine + L-Tryptophan + 2 L-Tyrosine + L-Threonine + L-Leucine + 2 L-Valine + L-Isoleucine  (cytoplasm)

8111. r_PAS_chr3_0282_SP_degradation
   27 H2O + 27 ATP + PAS_chr3_0282_sp → 27 H+ + 27 Phosphate + L-Glutamine + L-Glutamate + 27 ADP + L-Methionine + 3 L-Alanine + 5 Glycine + 2 L-Phenylalanine + L-Tyrosine + 2 L-Threonine + 3 L-Leucine + 2 L-Isoleucine  (cytoplasm)

8112. r_PAS_chr3_0295_subunit_degradation
   1079 H2O + 1079 ATP + PAS_chr3_0295_subunit → 1079 H+ + 1079 Phosphate + 35 L-Glutamine + 38 L-Glutamate + 1079 ADP + 14 L-Methionine + 107 L-Serine + 41 L-Alanine + 43 L-Aspartate + 63 Glycine + 40 L-Asparagine + 28 L-Arginine + 5 L-Tryptophan + 44 L-Phenylalanine + 54 L-Lysine + 21 L-Tyrosine + 41 L-Threonine + 5 L-Cysteine + 88 L-Leucine + 17 L-Histidine + 51 L-Valine + 31 L-Proline + 65 L-Isoleucine  (cytoplasm)

8113. r_PAS_chr3_0306_SP_degradation
   24 H2O + 24 ATP + PAS_chr3_0306_sp → 24 H+ + 24 Phosphate + 24 ADP + L-Methionine + 2 L-Alanine + L-Aspartate + Glycine + L-Arginine + 5 L-Phenylalanine + L-Lysine + L-Threonine + 4 L-Leucine + L-Valine + L-Isoleucine  (cytoplasm)

8114. r_PAS_chr3_0357_SP_degradation
   27 H2O + 27 ATP + PAS_chr3_0357_sp → 27 H+ + 27 Phosphate + L-Glutamine + 27 ADP + 2 L-Methionine + L-Serine + 3 L-Alanine + L-Aspartate + Glycine + L-Asparagine + L-Phenylalanine + L-Lysine + L-Tyrosine + L-Threonine + L-Cysteine + 5 L-Leucine + L-Isoleucine  (cytoplasm)

8115. r_PAS_chr3_0365_subunit_degradation
   841 H2O + 841 ATP + PAS_chr3_0365_subunit → 841 H+ + 841 Phosphate + 19 L-Glutamine + 55 L-Glutamate + 841 ADP + 10 L-Methionine + 50 L-Serine + 66 L-Alanine + 40 L-Aspartate + 45 Glycine + 33 L-Asparagine + 29 L-Arginine + L-Tryptophan + 21 L-Phenylalanine + 55 L-Lysine + 7 L-Tyrosine + 38 L-Threonine + L-Cysteine + 45 L-Leucine + 5 L-Histidine + 59 L-Valine + 24 L-Proline + 45 L-Isoleucine  (cytoplasm)

8116. r_PAS_chr3_0368_SP_degradation
   27 H2O + 27 ATP + PAS_chr3_0368_sp → 27 H+ + 27 Phosphate + 27 ADP + L-Methionine + 2 L-Serine + 2 L-Alanine + L-Aspartate + 2 L-Asparagine + 2 L-Lysine + L-Threonine + 4 L-Leucine + 3 L-Valine + 2 L-Proline + L-Isoleucine  (cytoplasm)

8117. r_PAS_chr3_0369_SP_degradation
   27 H2O + 27 ATP + PAS_chr3_0369_sp → 27 H+ + 27 Phosphate + 3 L-Glutamate + 27 ADP + L-Methionine + 4 L-Serine + L-Aspartate + 2 Glycine + L-Arginine + L-Phenylalanine + 2 L-Lysine + 2 L-Threonine + 2 L-Leucine + L-Valine + L-Isoleucine  (cytoplasm)

8118. r_PAS_chr3_0386_SP_degradation
   27 H2O + 27 ATP + PAS_chr3_0386_sp → 27 H+ + 27 Phosphate + L-Glutamate + 27 ADP + L-Methionine + L-Serine + 2 Glycine + 2 L-Asparagine + 2 L-Arginine + 2 L-Phenylalanine + L-Threonine + 4 L-Leucine + L-Valine + 4 L-Isoleucine  (cytoplasm)

8119. r_PAS_chr3_0402_subunit_degradation
   829 H2O + 829 ATP + PAS_chr3_0402_subunit → 829 H+ + 829 Phosphate + 39 L-Glutamine + 45 L-Glutamate + 829 ADP + 12 L-Methionine + 50 L-Serine + 38 L-Alanine + 42 L-Aspartate + 42 Glycine + 30 L-Asparagine + 30 L-Arginine + 3 L-Tryptophan + 15 L-Phenylalanine + 44 L-Lysine + 14 L-Tyrosine + 45 L-Threonine + 5 L-Cysteine + 62 L-Leucine + 6 L-Histidine + 46 L-Valine + 22 L-Proline + 49 L-Isoleucine  (cytoplasm)

8120. r_PAS_chr3_0408_subunit_degradation
   470 H2O + 470 ATP + PAS_chr3_0408_subunit → 470 H+ + 470 Phosphate + 11 L-Glutamine + 24 L-Glutamate + 470 ADP + 11 L-Methionine + 18 L-Serine + 23 L-Alanine + 21 L-Aspartate + 16 Glycine + 9 L-Asparagine + 24 L-Arginine + 3 L-Tryptophan + 19 L-Phenylalanine + 27 L-Lysine + 15 L-Tyrosine + 24 L-Threonine + 5 L-Cysteine + 41 L-Leucine + 16 L-Histidine + 18 L-Valine + 21 L-Proline + 17 L-Isoleucine  (cytoplasm)

8121. r_PAS_chr3_0409_SP_degradation
   27 H2O + 27 ATP + PAS_chr3_0409_sp → 27 H+ + 27 Phosphate + L-Glutamate + 27 ADP + L-Methionine + L-Serine + 4 L-Alanine + Glycine + L-Tryptophan + L-Lysine + L-Tyrosine + L-Threonine + L-Cysteine + L-Leucine + 2 L-Histidine + L-Valine + L-Proline + 3 L-Isoleucine  (cytoplasm)

8122. r_PAS_chr3_0424_subunit_degradation
   210 H2O + 210 ATP + PAS_chr3_0424_subunit → 210 H+ + 210 Phosphate + 3 L-Glutamine + 7 L-Glutamate + 210 ADP + 4 L-Methionine + 8 L-Serine + 10 L-Alanine + 7 L-Aspartate + 11 Glycine + 4 L-Asparagine + 7 L-Arginine + 3 L-Tryptophan + 10 L-Phenylalanine + 8 L-Lysine + 10 L-Tyrosine + 7 L-Threonine + 3 L-Cysteine + 19 L-Leucine + 5 L-Histidine + 12 L-Valine + 12 L-Proline + 13 L-Isoleucine  (cytoplasm)

8123. r_PAS_chr3_0425_SP_degradation
   27 H2O + 27 ATP + PAS_chr3_0425_sp → 27 H+ + 27 Phosphate + 2 L-Glutamine + 27 ADP + L-Methionine + L-Serine + L-Aspartate + Glycine + 2 L-Asparagine + 2 L-Phenylalanine + 2 L-Lysine + 2 L-Tyrosine + 2 L-Threonine + L-Leucine + 3 L-Proline + L-Isoleucine  (cytoplasm)

8124. r_PAS_chr3_0429_subunit_degradation
   396 H2O + 396 ATP + PAS_chr3_0429_subunit → 396 H+ + 396 Phosphate + 11 L-Glutamine + 11 L-Glutamate + 396 ADP + 10 L-Methionine + 28 L-Serine + 11 L-Alanine + 7 L-Aspartate + 22 Glycine + 22 L-Asparagine + 9 L-Arginine + 5 L-Tryptophan + 11 L-Phenylalanine + 20 L-Lysine + 14 L-Tyrosine + 23 L-Threonine + 3 L-Cysteine + 39 L-Leucine + 6 L-Histidine + 21 L-Valine + 13 L-Proline + 20 L-Isoleucine  (cytoplasm)

8125. r_PAS_chr3_0434_subunit_degradation
   910 H2O + 910 ATP + PAS_chr3_0434_subunit → 910 H+ + 910 Phosphate + 23 L-Glutamine + 38 L-Glutamate + 910 ADP + 8 L-Methionine + 72 L-Serine + 46 L-Alanine + 44 L-Aspartate + 42 Glycine + 44 L-Asparagine + 21 L-Arginine + 4 L-Tryptophan + 47 L-Phenylalanine + 45 L-Lysine + 30 L-Tyrosine + 40 L-Threonine + 10 L-Cysteine + 76 L-Leucine + 9 L-Histidine + 37 L-Valine + 24 L-Proline + 41 L-Isoleucine  (cytoplasm)

8126. r_PAS_chr3_0454_SP_degradation
   27 H2O + 27 ATP + PAS_chr3_0454_sp → 27 H+ + 27 Phosphate + L-Glutamine + 27 ADP + L-Methionine + 2 L-Alanine + 2 L-Aspartate + L-Asparagine + L-Arginine + 2 L-Tryptophan + 3 L-Lysine + 2 L-Tyrosine + L-Threonine + 3 L-Leucine + L-Histidine + L-Proline  (cytoplasm)

8127. r_PAS_chr3_0460_subunit_degradation
   301 H2O + 301 ATP + PAS_chr3_0460_subunit → 301 H+ + 301 Phosphate + 21 L-Glutamine + 16 L-Glutamate + 301 ADP + 2 L-Methionine + 23 L-Serine + 26 L-Alanine + 7 L-Aspartate + 9 Glycine + 9 L-Asparagine + 9 L-Arginine + 2 L-Tryptophan + 7 L-Phenylalanine + 17 L-Lysine + 4 L-Tyrosine + 11 L-Threonine + L-Cysteine + 24 L-Leucine + L-Histidine + 25 L-Valine + 5 L-Proline + 14 L-Isoleucine  (cytoplasm)

8128. r_PAS_chr3_0462_subunit_degradation
   1275 H2O + 1275 ATP + PAS_chr3_0462_subunit → 1275 H+ + 1275 Phosphate + 26 L-Glutamine + 81 L-Glutamate + 1275 ADP + 11 L-Methionine + 63 L-Serine + 67 L-Alanine + 66 L-Aspartate + 81 Glycine + 44 L-Asparagine + 39 L-Arginine + 9 L-Tryptophan + 46 L-Phenylalanine + 83 L-Lysine + 35 L-Tyrosine + 51 L-Threonine + 6 L-Cysteine + 76 L-Leucine + 20 L-Histidine + 76 L-Valine + 36 L-Proline + 66 L-Isoleucine  (cytoplasm)

8129. r_PAS_chr3_0467_SP_degradation
   27 H2O + 27 ATP + PAS_chr3_0467_sp → 27 H+ + 27 Phosphate + 2 L-Glutamine + 27 ADP + 3 L-Methionine + L-Serine + 2 L-Alanine + 2 L-Aspartate + L-Asparagine + 2 L-Arginine + L-Lysine + L-Threonine + 2 L-Valine + 2 L-Proline + 2 L-Isoleucine  (cytoplasm)

8130. r_PAS_chr3_0482_subunit_degradation
   663 H2O + 663 ATP + PAS_chr3_0482_subunit → 663 H+ + 663 Phosphate + 22 L-Glutamine + 30 L-Glutamate + 663 ADP + 8 L-Methionine + 31 L-Serine + 32 L-Alanine + 27 L-Aspartate + 32 Glycine + 21 L-Asparagine + 21 L-Arginine + 3 L-Tryptophan + 18 L-Phenylalanine + 36 L-Lysine + 23 L-Tyrosine + 31 L-Threonine + 11 L-Cysteine + 54 L-Leucine + 8 L-Histidine + 27 L-Valine + 33 L-Proline + 43 L-Isoleucine  (cytoplasm)

8131. r_PAS_chr3_0495_subunit_degradation
   1058 H2O + 1058 ATP + PAS_chr3_0495_subunit → 1058 H+ + 1058 Phosphate + 24 L-Glutamine + 36 L-Glutamate + 1058 ADP + 20 L-Methionine + 80 L-Serine + 62 L-Alanine + 37 L-Aspartate + 38 Glycine + 28 L-Asparagine + 22 L-Arginine + 13 L-Tryptophan + 41 L-Phenylalanine + 46 L-Lysine + 24 L-Tyrosine + 46 L-Threonine + 7 L-Cysteine + 101 L-Leucine + 11 L-Histidine + 59 L-Valine + 37 L-Proline + 83 L-Isoleucine  (cytoplasm)

8132. r_PAS_chr3_0507_SP_degradation
   27 H2O + 27 ATP + PAS_chr3_0507_sp → 27 H+ + 27 Phosphate + L-Glutamine + 27 ADP + L-Methionine + 8 L-Serine + L-Alanine + 2 Glycine + L-Asparagine + L-Tyrosine + 2 L-Threonine + L-Valine + 3 L-Isoleucine  (cytoplasm)

8133. r_PAS_chr3_0511_SP_degradation
   27 H2O + 27 ATP + PAS_chr3_0511_sp → 27 H+ + 27 Phosphate + L-Glutamate + 27 ADP + L-Methionine + 5 L-Serine + 2 L-Aspartate + L-Asparagine + 2 L-Arginine + L-Phenylalanine + 2 L-Lysine + 2 L-Threonine + L-Leucine + 3 L-Valine  (cytoplasm)

8134. r_PAS_chr3_0519_subunit_degradation
   718 H2O + 718 ATP + PAS_chr3_0519_subunit → 718 H+ + 718 Phosphate + 15 L-Glutamine + 10 L-Glutamate + 718 ADP + 9 L-Methionine + 61 L-Serine + 32 L-Alanine + 21 L-Aspartate + 39 Glycine + 23 L-Asparagine + 12 L-Arginine + 8 L-Tryptophan + 41 L-Phenylalanine + 25 L-Lysine + 16 L-Tyrosine + 30 L-Threonine + 3 L-Cysteine + 80 L-Leucine + 8 L-Histidine + 45 L-Valine + 19 L-Proline + 57 L-Isoleucine  (cytoplasm)

8135. r_PAS_chr3_0552_SP_degradation
   27 H2O + 27 ATP + PAS_chr3_0552_sp → 27 H+ + 27 Phosphate + 27 ADP + L-Methionine + 2 L-Alanine + Glycine + L-Arginine + L-Tyrosine + L-Threonine + 7 L-Leucine + 6 L-Valine + L-Isoleucine  (cytoplasm)

8136. r_PAS_chr3_0561_SP_degradation
   27 H2O + 27 ATP + PAS_chr3_0561_sp → 27 H+ + 27 Phosphate + 27 ADP + L-Methionine + 2 L-Serine + L-Alanine + 2 Glycine + L-Arginine + 2 L-Phenylalanine + 2 L-Lysine + 3 L-Tyrosine + L-Leucine + 2 L-Histidine + L-Valine + 2 L-Proline + L-Isoleucine  (cytoplasm)

8137. r_PAS_chr3_0568_subunit_degradation
   2265 H2O + 2265 ATP + PAS_chr3_0568_subunit → 2265 H+ + 2265 Phosphate + 82 L-Glutamine + 115 L-Glutamate + 2265 ADP + 56 L-Methionine + 160 L-Serine + 104 L-Alanine + 104 L-Aspartate + 111 Glycine + 64 L-Asparagine + 86 L-Arginine + 14 L-Tryptophan + 56 L-Phenylalanine + 91 L-Lysine + 68 L-Tyrosine + 102 L-Threonine + 20 L-Cysteine + 134 L-Leucine + 34 L-Histidine + 110 L-Valine + 133 L-Proline + 100 L-Isoleucine  (cytoplasm)

8138. r_PAS_chr3_0570_subunit_degradation
   400 H2O + 400 ATP + PAS_chr3_0570_subunit → 400 H+ + 400 Phosphate + 6 L-Glutamine + 11 L-Glutamate + 400 ADP + 14 L-Methionine + 30 L-Serine + 19 L-Alanine + 8 L-Aspartate + 14 Glycine + 10 L-Asparagine + 13 L-Arginine + L-Tryptophan + 12 L-Phenylalanine + 22 L-Lysine + 14 L-Tyrosine + 25 L-Threonine + 3 L-Cysteine + 30 L-Leucine + 7 L-Histidine + 23 L-Valine + 16 L-Proline + 31 L-Isoleucine  (cytoplasm)

8139. r_PAS_chr3_0574_subunit_degradation
   468 H2O + 468 ATP + PAS_chr3_0574_subunit → 468 H+ + 468 Phosphate + 11 L-Glutamine + 31 L-Glutamate + 468 ADP + 10 L-Methionine + 33 L-Serine + 15 L-Alanine + 24 L-Aspartate + 28 Glycine + 17 L-Asparagine + 20 L-Arginine + 9 L-Phenylalanine + 28 L-Lysine + 2 L-Tyrosine + 30 L-Threonine + 27 L-Leucine + 9 L-Histidine + 27 L-Valine + 25 L-Proline + 15 L-Isoleucine  (cytoplasm)

8140. r_PAS_chr3_0576_subunit_degradation
   709 H2O + 709 ATP + PAS_chr3_0576_subunit → 709 H+ + 709 Phosphate + 27 L-Glutamine + 35 L-Glutamate + 709 ADP + 6 L-Methionine + 38 L-Serine + 61 L-Alanine + 23 L-Aspartate + 47 Glycine + 17 L-Asparagine + 35 L-Arginine + 2 L-Tryptophan + 17 L-Phenylalanine + 31 L-Lysine + 15 L-Tyrosine + 24 L-Threonine + 3 L-Cysteine + 59 L-Leucine + 2 L-Histidine + 53 L-Valine + 24 L-Proline + 28 L-Isoleucine  (cytoplasm)

8141. r_PAS_chr3_0578_subunit_degradation
   414 H2O + 414 ATP + PAS_chr3_0578_subunit → 414 H+ + 414 Phosphate + 11 L-Glutamine + 25 L-Glutamate + 414 ADP + 8 L-Methionine + 26 L-Serine + 15 L-Alanine + 15 L-Aspartate + 22 Glycine + 10 L-Asparagine + 20 L-Arginine + 6 L-Tryptophan + 14 L-Phenylalanine + 20 L-Lysine + 9 L-Tyrosine + 18 L-Threonine + 2 L-Cysteine + 34 L-Leucine + 12 L-Histidine + 16 L-Valine + 16 L-Proline + 21 L-Isoleucine  (cytoplasm)

8142. r_PAS_chr3_0579_SP_degradation
   27 H2O + 27 ATP + PAS_chr3_0579_sp → 27 H+ + 27 Phosphate + 2 L-Glutamine + 27 ADP + L-Methionine + 2 L-Serine + 5 L-Alanine + Glycine + 3 L-Arginine + 3 L-Phenylalanine + L-Lysine + L-Leucine + L-Valine + L-Isoleucine  (cytoplasm)

8143. r_PAS_chr3_0585_subunit_degradation
   265 H2O + 265 ATP + PAS_chr3_0585_subunit → 265 H+ + 265 Phosphate + 9 L-Glutamine + 2 L-Glutamate + 265 ADP + 14 L-Methionine + 20 L-Serine + 13 L-Alanine + 11 L-Aspartate + 11 Glycine + 4 L-Asparagine + 15 L-Arginine + 4 L-Tryptophan + 7 L-Phenylalanine + 8 L-Lysine + 14 L-Tyrosine + 12 L-Threonine + 5 L-Cysteine + 10 L-Leucine + 6 L-Histidine + 17 L-Valine + 14 L-Proline + 9 L-Isoleucine  (cytoplasm)

8144. r_PAS_chr3_0597_SP_degradation
   27 H2O + 27 ATP + PAS_chr3_0597_sp → 27 H+ + 27 Phosphate + 2 L-Glutamine + L-Glutamate + 27 ADP + L-Methionine + 3 L-Alanine + L-Asparagine + L-Arginine + 2 L-Threonine + 2 L-Leucine + 2 L-Histidine + 2 L-Valine + 3 L-Proline + L-Isoleucine  (cytoplasm)

8145. r_PAS_chr3_0602_SP_degradation
   27 H2O + 27 ATP + PAS_chr3_0602_sp → 27 H+ + 27 Phosphate + L-Glutamate + 27 ADP + L-Methionine + 2 L-Serine + 2 L-Aspartate + Glycine + L-Tryptophan + 4 L-Phenylalanine + L-Lysine + L-Threonine + 2 L-Leucine + 2 L-Proline + 3 L-Isoleucine  (cytoplasm)

8146. r_PAS_chr3_0615_subunit_degradation
   197 H2O + 197 ATP + PAS_chr3_0615_subunit → 197 H+ + 197 Phosphate + 8 L-Glutamine + 10 L-Glutamate + 197 ADP + 3 L-Methionine + 13 L-Serine + 12 L-Alanine + 6 L-Aspartate + 7 Glycine + 6 L-Asparagine + 11 L-Arginine + 6 L-Tryptophan + 6 L-Phenylalanine + 13 L-Lysine + 6 L-Tyrosine + 10 L-Threonine + 12 L-Leucine + L-Histidine + 6 L-Valine + 7 L-Proline + 10 L-Isoleucine  (cytoplasm)

8147. r_PAS_chr3_0619_subunit_degradation
   274 H2O + 274 ATP + PAS_chr3_0619_subunit → 274 H+ + 274 Phosphate + 8 L-Glutamine + 19 L-Glutamate + 274 ADP + 4 L-Methionine + 10 L-Serine + 18 L-Alanine + 8 L-Aspartate + 10 Glycine + 4 L-Asparagine + 18 L-Arginine + 2 L-Tryptophan + 6 L-Phenylalanine + 12 L-Lysine + 15 L-Tyrosine + 15 L-Threonine + 10 L-Cysteine + 16 L-Leucine + L-Histidine + 6 L-Valine + 14 L-Proline + 16 L-Isoleucine  (cytoplasm)

8148. r_PAS_chr3_0620_SP_degradation
   27 H2O + 27 ATP + PAS_chr3_0620_sp → 27 H+ + 27 Phosphate + 3 L-Glutamine + 27 ADP + L-Methionine + Glycine + L-Arginine + L-Tryptophan + L-Phenylalanine + L-Lysine + 2 L-Threonine + 4 L-Leucine + 3 L-Valine + 3 L-Isoleucine  (cytoplasm)

8149. r_PAS_chr3_0623_subunit_degradation
   444 H2O + 444 ATP + PAS_chr3_0623_subunit → 444 H+ + 444 Phosphate + 18 L-Glutamine + 21 L-Glutamate + 444 ADP + 8 L-Methionine + 34 L-Serine + 31 L-Alanine + 17 L-Aspartate + 18 Glycine + 11 L-Asparagine + 14 L-Arginine + 2 L-Tryptophan + 18 L-Phenylalanine + 22 L-Lysine + 6 L-Tyrosine + 19 L-Threonine + 3 L-Cysteine + 30 L-Leucine + 8 L-Histidine + 23 L-Valine + 13 L-Proline + 27 L-Isoleucine  (cytoplasm)

8150. r_PAS_chr3_0631_subunit_degradation
   449 H2O + 449 ATP + PAS_chr3_0631_subunit → 449 H+ + 449 Phosphate + 15 L-Glutamine + 17 L-Glutamate + 449 ADP + 8 L-Methionine + 30 L-Serine + 12 L-Alanine + 16 L-Aspartate + 24 Glycine + 18 L-Asparagine + 19 L-Arginine + 4 L-Tryptophan + 20 L-Phenylalanine + 22 L-Lysine + 17 L-Tyrosine + 24 L-Threonine + 6 L-Cysteine + 36 L-Leucine + 9 L-Histidine + 19 L-Valine + 16 L-Proline + 15 L-Isoleucine  (cytoplasm)

8151. r_PAS_chr3_0647_subunit_degradation
   634 H2O + 634 ATP + PAS_chr3_0647_subunit → 634 H+ + 634 Phosphate + 23 L-Glutamine + 33 L-Glutamate + 634 ADP + 11 L-Methionine + 41 L-Serine + 46 L-Alanine + 18 L-Aspartate + 38 Glycine + 28 L-Asparagine + 19 L-Arginine + 2 L-Tryptophan + 21 L-Phenylalanine + 29 L-Lysine + 6 L-Tyrosine + 31 L-Threonine + 3 L-Cysteine + 46 L-Leucine + 10 L-Histidine + 35 L-Valine + 22 L-Proline + 27 L-Isoleucine  (cytoplasm)

8152. r_PAS_chr3_0649_SP_degradation
   27 H2O + 27 ATP + PAS_chr3_0649_sp → 27 H+ + 27 Phosphate + 2 L-Glutamate + 27 ADP + L-Methionine + 2 L-Serine + L-Alanine + L-Aspartate + Glycine + 2 L-Asparagine + 2 L-Arginine + 2 L-Phenylalanine + 2 L-Lysine + 2 L-Leucine + L-Histidine + L-Valine + L-Proline  (cytoplasm)

8153. r_PAS_chr3_0651_subunit_degradation
   536 H2O + 536 ATP + PAS_chr3_0651_subunit → 536 H+ + 536 Phosphate + 17 L-Glutamine + 29 L-Glutamate + 536 ADP + 5 L-Methionine + 40 L-Serine + 25 L-Alanine + 24 L-Aspartate + 19 Glycine + 16 L-Asparagine + 23 L-Arginine + 2 L-Tryptophan + 13 L-Phenylalanine + 37 L-Lysine + 14 L-Tyrosine + 18 L-Threonine + 2 L-Cysteine + 53 L-Leucine + 9 L-Histidine + 23 L-Valine + 20 L-Proline + 25 L-Isoleucine  (cytoplasm)

8154. r_PAS_chr3_0659_subunit_degradation
   1030 H2O + 1030 ATP + PAS_chr3_0659_subunit → 1030 H+ + 1030 Phosphate + 27 L-Glutamine + 52 L-Glutamate + 1030 ADP + 22 L-Methionine + 49 L-Serine + 67 L-Alanine + 38 L-Aspartate + 74 Glycine + 47 L-Asparagine + 30 L-Arginine + 9 L-Tryptophan + 32 L-Phenylalanine + 50 L-Lysine + 17 L-Tyrosine + 55 L-Threonine + 10 L-Cysteine + 69 L-Leucine + 13 L-Histidine + 41 L-Valine + 42 L-Proline + 50 L-Isoleucine  (cytoplasm)

8155. r_PAS_chr3_0674_SP_degradation
   27 H2O + 27 ATP + PAS_chr3_0674_sp → 27 H+ + 27 Phosphate + L-Glutamate + 27 ADP + L-Methionine + L-Serine + 2 Glycine + L-Asparagine + L-Arginine + 3 L-Phenylalanine + 3 L-Lysine + L-Cysteine + 4 L-Leucine + L-Histidine + L-Valine + L-Isoleucine  (cytoplasm)

8156. r_PAS_chr3_0703_subunit_degradation
   1315 H2O + 1315 ATP + PAS_chr3_0703_subunit → 1315 H+ + 1315 Phosphate + 35 L-Glutamine + 70 L-Glutamate + 1315 ADP + 25 L-Methionine + 74 L-Serine + 61 L-Alanine + 57 L-Aspartate + 47 Glycine + 52 L-Asparagine + 42 L-Arginine + 22 L-Tryptophan + 44 L-Phenylalanine + 86 L-Lysine + 35 L-Tyrosine + 62 L-Threonine + 14 L-Cysteine + 100 L-Leucine + 20 L-Histidine + 49 L-Valine + 49 L-Proline + 69 L-Isoleucine  (cytoplasm)

8157. r_PAS_chr3_0707_subunit_degradation
   404 H2O + 404 ATP + PAS_chr3_0707_subunit → 404 H+ + 404 Phosphate + 11 L-Glutamine + 32 L-Glutamate + 404 ADP + 3 L-Methionine + 30 L-Serine + 11 L-Alanine + 26 L-Aspartate + 18 Glycine + 17 L-Asparagine + 11 L-Arginine + 5 L-Tryptophan + 14 L-Phenylalanine + 20 L-Lysine + 11 L-Tyrosine + 18 L-Threonine + 3 L-Cysteine + 20 L-Leucine + 8 L-Histidine + 22 L-Valine + 16 L-Proline + 16 L-Isoleucine  (cytoplasm)

8158. r_PAS_chr3_0733_SP_degradation
   27 H2O + 27 ATP + PAS_chr3_0733_sp → 27 H+ + 27 Phosphate + L-Glutamine + 2 L-Glutamate + 27 ADP + L-Methionine + 2 L-Serine + 2 L-Alanine + 3 L-Aspartate + L-Asparagine + 3 L-Lysine + L-Threonine + L-Leucine + 2 L-Proline + 2 L-Isoleucine  (cytoplasm)

8159. r_PAS_chr3_0735_SP_degradation
   27 H2O + 27 ATP + PAS_chr3_0735_sp → 27 H+ + 27 Phosphate + 2 L-Glutamine + 27 ADP + L-Methionine + 2 L-Serine + 2 L-Alanine + L-Arginine + L-Phenylalanine + L-Tyrosine + 2 L-Threonine + 4 L-Leucine + 2 L-Valine + 2 L-Proline + L-Isoleucine  (cytoplasm)

8160. r_PAS_chr3_0741_SP_degradation
   20 H2O + 20 ATP + PAS_chr3_0741_sp → 20 H+ + 20 Phosphate + 20 ADP + L-Methionine + 2 L-Serine + 2 Glycine + 3 L-Phenylalanine + L-Lysine + 3 L-Leucine + L-Valine + 3 L-Isoleucine  (cytoplasm)

8161. r_PAS_chr3_0756_SP_degradation
   27 H2O + 27 ATP + PAS_chr3_0756_sp → 27 H+ + 27 Phosphate + L-Glutamine + 27 ADP + L-Methionine + L-Serine + 4 L-Alanine + 2 L-Aspartate + 2 Glycine + L-Arginine + L-Lysine + 2 L-Threonine + L-Leucine + L-Histidine + 4 L-Valine  (cytoplasm)

8162. r_PAS_chr3_0763_SP_degradation
   27 H2O + 27 ATP + PAS_chr3_0763_sp → 27 H+ + 27 Phosphate + 2 L-Glutamine + 3 L-Glutamate + 27 ADP + L-Methionine + 4 L-Alanine + 3 L-Aspartate + Glycine + L-Asparagine + L-Lysine + 3 L-Proline + 2 L-Isoleucine  (cytoplasm)

8163. r_PAS_chr3_0765_subunit_degradation
   819 H2O + 819 ATP + PAS_chr3_0765_subunit → 819 H+ + 819 Phosphate + 21 L-Glutamine + 33 L-Glutamate + 819 ADP + 8 L-Methionine + 54 L-Serine + 23 L-Alanine + 40 L-Aspartate + 25 Glycine + 34 L-Asparagine + 27 L-Arginine + 6 L-Tryptophan + 32 L-Phenylalanine + 46 L-Lysine + 21 L-Tyrosine + 37 L-Threonine + 13 L-Cysteine + 69 L-Leucine + 17 L-Histidine + 32 L-Valine + 37 L-Proline + 56 L-Isoleucine  (cytoplasm)

8164. r_PAS_chr3_0769_SP_degradation
   27 H2O + 27 ATP + PAS_chr3_0769_sp → 27 H+ + 27 Phosphate + L-Glutamate + 27 ADP + 2 L-Methionine + L-Serine + 2 L-Alanine + 2 L-Aspartate + Glycine + 2 L-Asparagine + L-Tyrosine + L-Threonine + 3 L-Leucine + L-Valine + 3 L-Proline + L-Isoleucine  (cytoplasm)

8165. r_PAS_chr3_0799_subunit_degradation
   1485 H2O + 1485 ATP + PAS_chr3_0799_subunit → 1485 H+ + 1485 Phosphate + 36 L-Glutamine + 96 L-Glutamate + 1485 ADP + 17 L-Methionine + 78 L-Serine + 106 L-Alanine + 57 L-Aspartate + 77 Glycine + 50 L-Asparagine + 50 L-Arginine + 10 L-Tryptophan + 46 L-Phenylalanine + 69 L-Lysine + 37 L-Tyrosine + 58 L-Threonine + 7 L-Cysteine + 106 L-Leucine + 20 L-Histidine + 95 L-Valine + 52 L-Proline + 77 L-Isoleucine  (cytoplasm)

8166. r_PAS_chr3_0808_subunit_degradation
   626 H2O + 626 ATP + PAS_chr3_0808_subunit → 626 H+ + 626 Phosphate + 14 L-Glutamine + 37 L-Glutamate + 626 ADP + 16 L-Methionine + 24 L-Serine + 37 L-Alanine + 32 L-Aspartate + 36 Glycine + 12 L-Asparagine + 34 L-Arginine + 6 L-Tryptophan + 24 L-Phenylalanine + 24 L-Lysine + 20 L-Tyrosine + 21 L-Threonine + 4 L-Cysteine + 46 L-Leucine + 17 L-Histidine + 32 L-Valine + 24 L-Proline + 23 L-Isoleucine  (cytoplasm)

8167. r_PAS_chr3_0819_subunit_degradation
   187 H2O + 187 ATP + PAS_chr3_0819_subunit → 187 H+ + 187 Phosphate + 11 L-Glutamine + 6 L-Glutamate + 187 ADP + 2 L-Methionine + 15 L-Serine + 13 L-Alanine + 2 L-Aspartate + 10 Glycine + 6 L-Asparagine + 5 L-Arginine + L-Tryptophan + 5 L-Phenylalanine + 13 L-Lysine + 7 L-Tyrosine + 9 L-Threonine + 11 L-Leucine + 2 L-Histidine + 13 L-Valine + 5 L-Proline + 9 L-Isoleucine  (cytoplasm)

8168. r_PAS_chr3_0821_SP_degradation
   27 H2O + 27 ATP + PAS_chr3_0821_sp → 27 H+ + 27 Phosphate + 27 ADP + L-Methionine + 4 L-Serine + Glycine + L-Tryptophan + 2 L-Phenylalanine + 2 L-Tyrosine + 3 L-Threonine + 4 L-Leucine + 2 L-Valine + L-Proline  (cytoplasm)

8169. r_PAS_chr3_0822_SP_degradation
   27 H2O + 27 ATP + PAS_chr3_0822_sp → 27 H+ + 27 Phosphate + 2 L-Glutamine + 27 ADP + L-Methionine + L-Serine + L-Alanine + L-Aspartate + L-Asparagine + L-Arginine + L-Tryptophan + 3 L-Lysine + 6 L-Leucine + L-Histidine + L-Proline + L-Isoleucine  (cytoplasm)

8170. r_PAS_chr3_0824_subunit_degradation
   187 H2O + 187 ATP + PAS_chr3_0824_subunit → 187 H+ + 187 Phosphate + 5 L-Glutamine + 18 L-Glutamate + 187 ADP + 2 L-Methionine + 9 L-Serine + 13 L-Alanine + 7 L-Aspartate + 4 Glycine + 5 L-Asparagine + 12 L-Arginine + 8 L-Phenylalanine + 8 L-Lysine + 8 L-Tyrosine + 6 L-Threonine + 2 L-Cysteine + 12 L-Leucine + 3 L-Histidine + 12 L-Valine + 5 L-Proline + 6 L-Isoleucine  (cytoplasm)

8171. r_PAS_chr3_0831_subunit_degradation
   416 H2O + 416 ATP + PAS_chr3_0831_subunit → 416 H+ + 416 Phosphate + 16 L-Glutamine + 15 L-Glutamate + 416 ADP + 6 L-Methionine + 21 L-Serine + 30 L-Alanine + 9 L-Aspartate + 38 Glycine + 14 L-Asparagine + 9 L-Arginine + 10 L-Phenylalanine + 20 L-Lysine + 5 L-Tyrosine + 19 L-Threonine + 4 L-Cysteine + 21 L-Leucine + 6 L-Histidine + 28 L-Valine + 18 L-Proline + 32 L-Isoleucine  (cytoplasm)

8172. r_PAS_chr3_0845_subunit_degradation
   520 H2O + 520 ATP + PAS_chr3_0845_subunit → 520 H+ + 520 Phosphate + 12 L-Glutamine + 25 L-Glutamate + 520 ADP + 9 L-Methionine + 28 L-Serine + 20 L-Alanine + 26 L-Aspartate + 23 Glycine + 17 L-Asparagine + 27 L-Arginine + 10 L-Tryptophan + 25 L-Phenylalanine + 30 L-Lysine + 12 L-Tyrosine + 10 L-Threonine + 6 L-Cysteine + 32 L-Leucine + 8 L-Histidine + 29 L-Valine + 31 L-Proline + 21 L-Isoleucine  (cytoplasm)

8173. r_PAS_chr3_0859_SP_degradation
   27 H2O + 27 ATP + PAS_chr3_0859_sp → 27 H+ + 27 Phosphate + 2 L-Glutamine + L-Glutamate + 27 ADP + L-Methionine + 2 L-Serine + 2 L-Alanine + 2 L-Aspartate + 2 L-Asparagine + 2 L-Arginine + L-Phenylalanine + L-Lysine + 3 L-Leucine + 2 L-Valine  (cytoplasm)

8174. r_PAS_chr3_0868_subunit_degradation
   458 H2O + 458 ATP + PAS_chr3_0868_subunit → 458 H+ + 458 Phosphate + 11 L-Glutamine + 21 L-Glutamate + 458 ADP + 8 L-Methionine + 28 L-Serine + 23 L-Alanine + 17 L-Aspartate + 36 Glycine + 20 L-Asparagine + 11 L-Arginine + 2 L-Tryptophan + 11 L-Phenylalanine + 24 L-Lysine + 14 L-Tyrosine + 22 L-Threonine + 2 L-Cysteine + 41 L-Leucine + 6 L-Histidine + 23 L-Valine + 11 L-Proline + 23 L-Isoleucine  (cytoplasm)

8175. r_PAS_chr3_0882_SP_degradation
   33 H2O + 33 ATP + PAS_chr3_0882_sp → 33 H+ + 33 Phosphate + L-Glutamate + 33 ADP + L-Methionine + 3 L-Serine + L-Asparagine + 2 L-Arginine + 2 L-Tryptophan + 2 L-Phenylalanine + 2 L-Tyrosine + 4 L-Leucine + L-Histidine + L-Valine + 2 L-Proline + 4 L-Isoleucine  (cytoplasm)

8176. r_PAS_chr3_0891_SP_degradation
   27 H2O + 27 ATP + PAS_chr3_0891_sp → 27 H+ + 27 Phosphate + L-Glutamine + 2 L-Glutamate + 27 ADP + L-Methionine + 4 L-Serine + L-Aspartate + Glycine + 2 L-Arginine + 2 L-Tyrosine + L-Cysteine + 2 L-Leucine + L-Valine + L-Proline + 2 L-Isoleucine  (cytoplasm)

8177. r_PAS_chr3_0906_subunit_degradation
   315 H2O + 315 ATP + PAS_chr3_0906_subunit → 315 H+ + 315 Phosphate + 6 L-Glutamine + 17 L-Glutamate + 315 ADP + 4 L-Methionine + 18 L-Serine + 18 L-Alanine + 14 L-Aspartate + 15 Glycine + 7 L-Asparagine + 14 L-Arginine + 3 L-Tryptophan + 15 L-Phenylalanine + 17 L-Lysine + 6 L-Tyrosine + 17 L-Threonine + L-Cysteine + 16 L-Leucine + 4 L-Histidine + 16 L-Valine + 14 L-Proline + 22 L-Isoleucine  (cytoplasm)

8178. r_PAS_chr3_0907_SP_degradation
   27 H2O + 27 ATP + PAS_chr3_0907_sp → 27 H+ + 27 Phosphate + L-Glutamine + 27 ADP + L-Methionine + 2 L-Alanine + 2 L-Arginine + 4 L-Phenylalanine + L-Tyrosine + 2 L-Leucine + 3 L-Valine + 3 L-Proline + 2 L-Isoleucine  (cytoplasm)

8179. r_PAS_chr3_0911_SP_degradation
   27 H2O + 27 ATP + PAS_chr3_0911_sp → 27 H+ + 27 Phosphate + 27 ADP + L-Methionine + 2 L-Serine + 3 Glycine + L-Asparagine + L-Tryptophan + L-Phenylalanine + L-Lysine + L-Tyrosine + 2 L-Threonine + 3 L-Histidine + 3 L-Proline + 2 L-Isoleucine  (cytoplasm)

8180. r_PAS_chr3_0916_SP_degradation
   27 H2O + 27 ATP + PAS_chr3_0916_sp → 27 H+ + 27 Phosphate + 27 ADP + L-Methionine + 4 L-Serine + 4 L-Alanine + L-Aspartate + Glycine + L-Asparagine + L-Phenylalanine + 2 L-Lysine + L-Threonine + 2 L-Leucine + L-Valine + L-Proline + L-Isoleucine  (cytoplasm)

8181. r_PAS_chr3_0922_SP_degradation
   27 H2O + 27 ATP + PAS_chr3_0922_sp → 27 H+ + 27 Phosphate + L-Glutamine + 27 ADP + 2 L-Methionine + L-Serine + 2 L-Alanine + 2 L-Asparagine + L-Arginine + L-Tryptophan + L-Phenylalanine + L-Lysine + 2 L-Tyrosine + 3 L-Threonine + L-Leucine + 2 L-Histidine + L-Isoleucine  (cytoplasm)

8182. r_PAS_chr3_0929_SP_degradation
   23 H2O + 23 ATP + PAS_chr3_0929_sp → 23 H+ + 23 Phosphate + 23 ADP + L-Methionine + L-Serine + L-Alanine + L-Asparagine + L-Phenylalanine + L-Tyrosine + L-Threonine + L-Cysteine + 5 L-Leucine + L-Histidine + 2 L-Valine + 2 L-Isoleucine  (cytoplasm)

8183. r_PAS_chr3_0937_subunit_degradation
   655 H2O + 655 ATP + PAS_chr3_0937_subunit → 655 H+ + 655 Phosphate + 19 L-Glutamine + 32 L-Glutamate + 655 ADP + 9 L-Methionine + 45 L-Serine + 35 L-Alanine + 33 L-Aspartate + 27 Glycine + 34 L-Asparagine + 22 L-Arginine + 2 L-Tryptophan + 28 L-Phenylalanine + 33 L-Lysine + 19 L-Tyrosine + 20 L-Threonine + 4 L-Cysteine + 49 L-Leucine + 7 L-Histidine + 35 L-Valine + 23 L-Proline + 29 L-Isoleucine  (cytoplasm)

8184. r_PAS_chr3_0942_subunit_degradation
   144 H2O + 144 ATP + PAS_chr3_0942_subunit → 144 H+ + 144 Phosphate + 8 L-Glutamine + 4 L-Glutamate + 144 ADP + 7 L-Methionine + 4 L-Serine + 7 L-Alanine + 9 L-Aspartate + 8 Glycine + 6 L-Asparagine + 5 L-Arginine + 2 L-Tryptophan + 6 L-Phenylalanine + 6 L-Lysine + 3 L-Tyrosine + 6 L-Threonine + 9 L-Cysteine + 6 L-Leucine + L-Histidine + 5 L-Valine + 6 L-Proline + 4 L-Isoleucine  (cytoplasm)

8185. r_PAS_chr3_0944_SP_degradation
   27 H2O + 27 ATP + PAS_chr3_0944_sp → 27 H+ + 27 Phosphate + 27 ADP + L-Methionine + 2 L-Serine + L-Alanine + L-Arginine + L-Tyrosine + 3 L-Threonine + L-Cysteine + 6 L-Leucine + 2 L-Valine + 3 L-Isoleucine  (cytoplasm)

8186. r_PAS_chr3_0957_SP_degradation
   27 H2O + 27 ATP + PAS_chr3_0957_sp → 27 H+ + 27 Phosphate + 2 L-Glutamine + 3 L-Glutamate + 27 ADP + L-Methionine + 3 L-Serine + 2 L-Lysine + L-Threonine + 5 L-Leucine + 2 L-Valine + 2 L-Isoleucine  (cytoplasm)

8187. r_PAS_chr3_0975_subunit_degradation
   361 H2O + 361 ATP + PAS_chr3_0975_subunit → 361 H+ + 361 Phosphate + 10 L-Glutamine + 12 L-Glutamate + 361 ADP + 4 L-Methionine + 13 L-Serine + 30 L-Alanine + 15 L-Aspartate + 26 Glycine + 15 L-Asparagine + 12 L-Arginine + L-Tryptophan + 16 L-Phenylalanine + 19 L-Lysine + 4 L-Tyrosine + 13 L-Threonine + 7 L-Cysteine + 22 L-Leucine + 4 L-Histidine + 29 L-Valine + 10 L-Proline + 17 L-Isoleucine  (cytoplasm)

8188. r_PAS_chr3_0999_SP_degradation
   27 H2O + 27 ATP + PAS_chr3_0999_sp → 27 H+ + 27 Phosphate + 2 L-Glutamine + 27 ADP + L-Methionine + L-Serine + L-Alanine + 2 L-Aspartate + 3 L-Phenylalanine + 2 L-Tyrosine + L-Threonine + 3 L-Leucine + 2 L-Histidine + L-Proline + 2 L-Isoleucine  (cytoplasm)

8189. r_PAS_chr3_1012_subunit_degradation
   399 H2O + 399 ATP + PAS_chr3_1012_subunit → 399 H+ + 399 Phosphate + 16 L-Glutamine + 24 L-Glutamate + 399 ADP + 7 L-Methionine + 21 L-Serine + 21 L-Alanine + 13 L-Aspartate + 23 Glycine + 11 L-Asparagine + 14 L-Arginine + 10 L-Phenylalanine + 24 L-Lysine + 18 L-Tyrosine + 15 L-Threonine + 5 L-Cysteine + 27 L-Leucine + 3 L-Histidine + 17 L-Valine + 10 L-Proline + 29 L-Isoleucine  (cytoplasm)

8190. r_PAS_chr3_1021_subunit_degradation
   767 H2O + 767 ATP + PAS_chr3_1021_subunit → 767 H+ + 767 Phosphate + 15 L-Glutamine + 32 L-Glutamate + 767 ADP + 14 L-Methionine + 48 L-Serine + 34 L-Alanine + 37 L-Aspartate + 50 Glycine + 25 L-Asparagine + 22 L-Arginine + 5 L-Tryptophan + 19 L-Phenylalanine + 42 L-Lysine + 18 L-Tyrosine + 45 L-Threonine + 6 L-Cysteine + 51 L-Leucine + 15 L-Histidine + 47 L-Valine + 32 L-Proline + 34 L-Isoleucine  (cytoplasm)

8191. r_PAS_chr3_1033_SP_degradation
   22 H2O + 22 ATP + PAS_chr3_1033_sp → 22 H+ + 22 Phosphate + 22 ADP + L-Methionine + L-Serine + 3 L-Alanine + 3 Glycine + L-Threonine + L-Cysteine + 2 L-Leucine + 4 L-Valine + L-Isoleucine  (cytoplasm)

8192. r_PAS_chr3_1040_SP_degradation
   27 H2O + 27 ATP + PAS_chr3_1040_sp → 27 H+ + 27 Phosphate + 27 ADP + L-Methionine + 2 L-Serine + 4 L-Alanine + L-Aspartate + 2 Glycine + 2 L-Phenylalanine + L-Tyrosine + 2 L-Cysteine + L-Leucine + L-Valine + 2 L-Proline + 2 L-Isoleucine  (cytoplasm)

8193. r_PAS_chr3_1088_subunit_degradation
   865 H2O + 865 ATP + PAS_chr3_1088_subunit → 865 H+ + 865 Phosphate + 24 L-Glutamine + 59 L-Glutamate + 865 ADP + 15 L-Methionine + 49 L-Serine + 28 L-Alanine + 37 L-Aspartate + 38 Glycine + 31 L-Asparagine + 40 L-Arginine + 4 L-Tryptophan + 23 L-Phenylalanine + 60 L-Lysine + 25 L-Tyrosine + 44 L-Threonine + 3 L-Cysteine + 74 L-Leucine + 13 L-Histidine + 44 L-Valine + 19 L-Proline + 37 L-Isoleucine  (cytoplasm)

8194. r_PAS_chr3_1099_SP_degradation
   27 H2O + 27 ATP + PAS_chr3_1099_sp → 27 H+ + 27 Phosphate + 2 L-Glutamate + 27 ADP + L-Methionine + L-Serine + L-Alanine + L-Aspartate + 2 Glycine + L-Phenylalanine + 2 L-Lysine + L-Tyrosine + L-Threonine + 3 L-Leucine + L-Valine + 2 L-Proline + 2 L-Isoleucine  (cytoplasm)

8195. r_PAS_chr3_1110_subunit_degradation
   642 H2O + 642 ATP + PAS_chr3_1110_subunit → 642 H+ + 642 Phosphate + 24 L-Glutamine + 27 L-Glutamate + 642 ADP + 11 L-Methionine + 29 L-Serine + 17 L-Alanine + 25 L-Aspartate + 39 Glycine + 30 L-Asparagine + 30 L-Arginine + 2 L-Tryptophan + 25 L-Phenylalanine + 40 L-Lysine + 13 L-Tyrosine + 24 L-Threonine + 7 L-Cysteine + 60 L-Leucine + 13 L-Histidine + 27 L-Valine + 12 L-Proline + 40 L-Isoleucine  (cytoplasm)

8196. r_PAS_chr3_1111_subunit_degradation
   347 H2O + 347 ATP + PAS_chr3_1111_subunit → 347 H+ + 347 Phosphate + 15 L-Glutamine + 13 L-Glutamate + 347 ADP + 10 L-Methionine + 19 L-Serine + 15 L-Alanine + 14 L-Aspartate + 12 Glycine + 11 L-Asparagine + 17 L-Arginine + 4 L-Tryptophan + 6 L-Phenylalanine + 19 L-Lysine + 10 L-Tyrosine + 15 L-Threonine + 15 L-Cysteine + 28 L-Leucine + 5 L-Histidine + 12 L-Valine + 14 L-Proline + 14 L-Isoleucine  (cytoplasm)

8197. r_PAS_chr3_1119_subunit_degradation
   169 H2O + 169 ATP + PAS_chr3_1119_subunit → 169 H+ + 169 Phosphate + 4 L-Glutamine + 10 L-Glutamate + 169 ADP + 3 L-Methionine + 16 L-Serine + 8 L-Alanine + 9 L-Aspartate + 2 Glycine + 6 L-Asparagine + 6 L-Arginine + L-Tryptophan + 5 L-Phenylalanine + 7 L-Lysine + 6 L-Tyrosine + 9 L-Threonine + 13 L-Leucine + L-Histidine + 6 L-Valine + 7 L-Proline + 12 L-Isoleucine  (cytoplasm)

8198. r_PAS_chr3_1132_subunit_degradation
   564 H2O + 564 ATP + PAS_chr3_1132_subunit → 564 H+ + 564 Phosphate + 15 L-Glutamine + 31 L-Glutamate + 564 ADP + 10 L-Methionine + 30 L-Serine + 28 L-Alanine + 18 L-Aspartate + 24 Glycine + 17 L-Asparagine + 20 L-Arginine + 5 L-Tryptophan + 26 L-Phenylalanine + 28 L-Lysine + 20 L-Tyrosine + 22 L-Threonine + 9 L-Cysteine + 37 L-Leucine + 7 L-Histidine + 28 L-Valine + 28 L-Proline + 32 L-Isoleucine  (cytoplasm)

8199. r_PAS_chr3_1133_subunit_degradation
   858 H2O + 858 ATP + PAS_chr3_1133_subunit → 858 H+ + 858 Phosphate + 28 L-Glutamine + 58 L-Glutamate + 858 ADP + 11 L-Methionine + 69 L-Serine + 32 L-Alanine + 26 L-Aspartate + 25 Glycine + 39 L-Asparagine + 27 L-Arginine + 7 L-Tryptophan + 30 L-Phenylalanine + 58 L-Lysine + 26 L-Tyrosine + 37 L-Threonine + 15 L-Cysteine + 55 L-Leucine + 12 L-Histidine + 38 L-Valine + 30 L-Proline + 38 L-Isoleucine  (cytoplasm)

8200. r_PAS_chr3_1142_SP_degradation
   19 H2O + 19 ATP + PAS_chr3_1142_sp → 19 H+ + 19 Phosphate + L-Glutamine + 19 ADP + 2 L-Methionine + L-Serine + 2 L-Alanine + L-Tryptophan + 2 L-Phenylalanine + L-Threonine + L-Cysteine + 4 L-Isoleucine  (cytoplasm)

8201. r_PAS_chr3_1162_SP_degradation
   27 H2O + 27 ATP + PAS_chr3_1162_sp → 27 H+ + 27 Phosphate + 27 ADP + L-Methionine + 2 L-Serine + 4 L-Alanine + Glycine + L-Asparagine + 3 L-Arginine + 2 L-Phenylalanine + L-Threonine + L-Leucine + 2 L-Valine + 3 L-Isoleucine  (cytoplasm)

8202. r_PAS_chr3_1188_subunit_degradation
   499 H2O + 499 ATP + PAS_chr3_1188_subunit → 499 H+ + 499 Phosphate + 15 L-Glutamine + 21 L-Glutamate + 499 ADP + 5 L-Methionine + 31 L-Serine + 25 L-Alanine + 19 L-Aspartate + 27 Glycine + 22 L-Asparagine + 25 L-Arginine + 25 L-Phenylalanine + 24 L-Lysine + 19 L-Tyrosine + 19 L-Threonine + 26 L-Leucine + 8 L-Histidine + 31 L-Valine + 16 L-Proline + 27 L-Isoleucine  (cytoplasm)

8203. r_PAS_chr3_1199_subunit_degradation
   236 H2O + 236 ATP + PAS_chr3_1199_subunit → 236 H+ + 236 Phosphate + 8 L-Glutamine + 9 L-Glutamate + 236 ADP + 4 L-Methionine + 15 L-Serine + 8 L-Alanine + 8 L-Aspartate + 14 Glycine + 8 L-Asparagine + 10 L-Arginine + L-Tryptophan + 5 L-Phenylalanine + 16 L-Lysine + 8 L-Tyrosine + 11 L-Threonine + 16 L-Leucine + 2 L-Histidine + 16 L-Valine + 16 L-Proline + 8 L-Isoleucine  (cytoplasm)

8204. r_PAS_chr3_1201_SP_degradation
   27 H2O + 27 ATP + PAS_chr3_1201_sp → 27 H+ + 27 Phosphate + L-Glutamine + 3 L-Glutamate + 27 ADP + L-Methionine + 4 L-Alanine + L-Aspartate + 3 Glycine + L-Arginine + L-Phenylalanine + L-Lysine + L-Tyrosine + 2 L-Threonine + L-Leucine + L-Histidine  (cytoplasm)

8205. r_PAS_chr3_1236_SP_degradation
   27 H2O + 27 ATP + PAS_chr3_1236_sp → 27 H+ + 27 Phosphate + 27 ADP + L-Methionine + 2 L-Alanine + 2 Glycine + L-Asparagine + 2 L-Phenylalanine + 2 L-Tyrosine + 4 L-Threonine + 5 L-Leucine + L-Valine + L-Isoleucine  (cytoplasm)

8206. r_PAS_chr4_0011_subunit_degradation
   712 H2O + 712 ATP + PAS_chr4_0011_subunit → 712 H+ + 712 Phosphate + 21 L-Glutamine + 29 L-Glutamate + 712 ADP + 15 L-Methionine + 40 L-Serine + 49 L-Alanine + 11 L-Aspartate + 44 Glycine + 22 L-Asparagine + 17 L-Arginine + 8 L-Tryptophan + 43 L-Phenylalanine + 28 L-Lysine + 24 L-Tyrosine + 32 L-Threonine + 12 L-Cysteine + 53 L-Leucine + 3 L-Histidine + 35 L-Valine + 17 L-Proline + 46 L-Isoleucine  (cytoplasm)

8207. r_PAS_chr4_0018_subunit_degradation
   143 H2O + 143 ATP + PAS_chr4_0018_subunit → 143 H+ + 143 Phosphate + 2 L-Glutamine + 7 L-Glutamate + 143 ADP + 4 L-Methionine + 5 L-Serine + 9 L-Alanine + 4 L-Aspartate + 13 Glycine + 4 L-Asparagine + 4 L-Arginine + L-Tryptophan + 3 L-Phenylalanine + 16 L-Lysine + 6 L-Tyrosine + 8 L-Threonine + 2 L-Cysteine + 8 L-Leucine + 3 L-Histidine + 4 L-Valine + 6 L-Proline + 2 L-Isoleucine  (cytoplasm)

8208. r_PAS_chr4_0021_SP_degradation
   42 H2O + 42 ATP + PAS_chr4_0021_sp → 42 H+ + 42 Phosphate + 42 ADP + L-Methionine + 5 L-Serine + 2 L-Alanine + 4 Glycine + L-Asparagine + L-Arginine + 6 L-Phenylalanine + L-Lysine + L-Tyrosine + L-Threonine + 5 L-Leucine + L-Histidine + 2 L-Valine + L-Proline + L-Isoleucine  (cytoplasm)